One subsystem of A3R16 (sirno/niche_expansion_data), a genome-scale metabolic model of an organism or community that the file does not name: 5 reactions and 4 genes.
The model file names no subsystems; reactions are grouped by the subsystem or pathway that their identifiers have in BiGG, VMH, KEGG or MetaCyc, so a group may be only a fragment of its pathway.

1. Betaine-aldehyde dehydrogenase, EC 1.2.1.8
   Betaine aldehyde + H2O + Nicotinamide adenine dinucleotide -> Glycine betaine + 2 H+ + Nicotinamide adenine dinucleotide - reduced  (cytosol)
   Genes: SEED_fig_6666666_304718_peg_3868

2. Glycine-cleavage complex, EC 1.4.4.2
   Glycine + H+ + Lipoylprotein -> CO2 + S Aminomethyldihydrolipoylprotein  (cytosol)
   Genes: SEED_fig_6666666_304718_peg_2161

3. Dihydrolipoamide dehydrogenase
   Nicotinamide adenine dinucleotide + Dihydrolipoyl carrier protein LarG -> H+ + Nicotinamide adenine dinucleotide - reduced + Lipoyl carrier protein LarG  (cytosol)
   Genes: SEED_fig_6666666_304718_peg_2161

4. 2-Oxobutanoate dehydrogenase, cytosolic
   2-Oxobutanoate + Coenzyme A + Nicotinamide adenine dinucleotide -> CO2 + Nicotinamide adenine dinucleotide - reduced + Propanoyl-CoA  (cytosol)
   Genes: SEED_fig_6666666_304718_peg_1104 or (SEED_fig_6666666_304718_peg_1104 and SEED_fig_6666666_304718_peg_2161)

5. SER AL, EC 4.3.1.19
   L-Serine -> H+ + Pyruvate + Ammonia  (cytosol)
   Genes: SEED_fig_6666666_304718_peg_2098

Subsystem: Glycine, serine and threonine metabolism